One subsystem of reduced_model_S34 (LewisLabUCSD/iCHO3K), a genome-scale metabolic model of an organism or community that the file does not name: 19 reactions and 7 genes.

1. Sulfide:quinone oxidoreductase, mitochondrial
   2 H+ + ubiquinone-10 + reduced glutathione + hydrosulfide => ubiquinol-10 + s-sulfanylglutathione  (mitochondrion)
   Genes: Sqor

2. Sulfide:quinone oxidoreductase, mitochondrial
   ubiquinone-10 + hydrosulfide + hydrogen cyanide => ubiquinol-10 + thiocyanate  (mitochondrion)
   Genes: Sqor

3. 3,4 Hydroxyphenyl lactate formation, EC 1.1.1.222, 1.1.1.237
   H+ + NADH + 3-(4-hydroxyphenyl)pyruvate => NAD+ + 3 4 hydroxyphenyl lactate c9h9o4  (mitochondrion)
   Genes: Mdh2

4. 4-hydroxycinnamate formation, EC 4.2.1.-
   3 4 hydroxyphenyl lactate c9h9o4 => h2o + 4-Coumarate  (mitochondrion)

5. p-coumaroyl-CoA formation, EC 6.2.1.12
   CoA + atp c10h12n5o13p3 + 4-Coumarate => amp c10h12n5o7p + diphosphate + p coumaroyl coa c30h38n7o18p3s1  (mitochondrion)

6. 4-hydroxybenzoyl-CoA formation
   h2o + CoA + NAD+ + p coumaroyl coa c30h38n7o18p3s1 => acetyl-coa + H+ + NADH + 4 hydroxybenoyl coa c28h36n7o18p3s  (mitochondrion)

7. 4-hydroxybenzoate formation, EC 3.1.2.23
   h2o + 4 hydroxybenoyl coa c28h36n7o18p3s => CoA + H+ + 4-hydroxybenzoate  (mitochondrion)

8. Hydroxybenzoate Decaprenyltransferase, EC 2.5.1.39
   all trans decaprenyl diphosphate + 4-hydroxybenzoate => diphosphate + 3-decaprenyl-4-hydroxybenzoate  (mitochondrion)
   Genes: Coq2

9. Hydroxylation of 3-Decaprenyl-4-hydroxybenzoate (NADPH)
   H+ + o2 + NADPH + 3-decaprenyl-4-hydroxybenzoate => h2o + NADP+ + 3-decaprenyl-4,5-dihdydroxybenzoate  (mitochondrion)
   Genes: Coq6

10. dihydroxydecaprenylbenzoate methyltransferase
   s-adenosyl-l-methionine + 3-decaprenyl-4,5-dihdydroxybenzoate => H+ + s-adenosyl-l-homocysteine + 3-decaprenyl-4-hydroxy-5-methoxybenzoate  (mitochondrion)
   Genes: Coq3

11. 3-Decaprenyl-4-hydroxy-5-methoxybenzoate decarboxylation, EC 4.1.1
   H+ + 3-decaprenyl-4-hydroxy-5-methoxybenzoate => co2 + 2-decaprenyl-6-methoxyphenol  (mitochondrion)

12. Ubiquinone biosynthesis monooxgenase COQ6
   o2 + 2-decaprenyl-6-methoxyphenol => h2o + 2-decaprenyl-6-methoxy-1,4-benzoquinone  (mitochondrion)
   Genes: Coq6

13. Ubiquinone biosynthesis methyltransferase COQ5
   s-adenosyl-l-methionine + 2-decaprenyl-6-methoxy-1,4-benzoquinone => H+ + s-adenosyl-l-homocysteine + 2-decaprenyl-3-methyl-6-methoxy-1,4-benzoquinone  (mitochondrion)
   Genes: Coq5

14. Ubiquinone biosynthesis COQ7
   H+ + o2 + NADPH + 2-decaprenyl-3-methyl-6-methoxy-1,4-benzoquinone => h2o + NADP+ + 2-decaprenyl-3-methyl-5-hydroxy-6-methoxy-1,4-benzoquinone  (mitochondrion)
   Genes: Coq7

15. methyltransferase COQ3
   s-adenosyl-l-methionine + 2-decaprenyl-3-methyl-5-hydroxy-6-methoxy-1,4-benzoquinone => H+ + ubiquinone-10 + s-adenosyl-l-homocysteine  (mitochondrion)
   Genes: Coq3

16. HMR 6907
   3 H+ + o2 + NADPH + 2-decaprenyl-6-methoxyphenol => h2o + NADP+ + 2-methoxy-6-all trans-decaprenyl-2-methoxy-1,4-benzoquinol  (mitochondrion)
   Genes: Coq6

17. 2-Methoxy-6-Polyprenyl-1, 4-Benzoquinol Methylase
   s-adenosyl-l-methionine + 2-methoxy-6-all trans-decaprenyl-2-methoxy-1,4-benzoquinol => H+ + s-adenosyl-l-homocysteine + 6-methoxy-3-methyl-2-all-trans-decaprenyl-1,4-benzoquinol  (mitochondrion)
   Genes: Coq5

18. HMR 6909
   H+ + o2 + NADPH + 6-methoxy-3-methyl-2-all-trans-decaprenyl-1,4-benzoquinol => h2o + NADP+ + 3-demethylubiquinol-10  (mitochondrion)
   Genes: Coq7

19. 3-Demethylubiquinol 3-O-Methyltransferase
   s-adenosyl-l-methionine + 3-demethylubiquinol-10 => 3 H+ + ubiquinol-10 + s-adenosyl-l-homocysteine  (mitochondrion)
   Genes: Coq3

Genes: Sqor, Mdh2, Coq6, Coq3, Coq5, Coq7, Coq2

Subsystem: UBIQUINONE AND OTHER TERPENOID-QUINONE SYNTHESIS